Reactions with no subsystem in an organism or community that the file does not name (part 63 of 453)
Subsystem of ATLASmodel_new (apachecolab/GEM-Generation-Pipeline), a genome-scale metabolic model of an organism or community that the file does not name. It holds 133845 reactions.

13556. R12084
   Oxygen + (4R,5S)-4,5,6-Trihydroxy-2,3-dioxohexanoate + (R)-2,3-Dihydroxypropane-1-sulfonate <=> CO2 + Sulfite + D-Glyceraldehyde + 2-Dehydro-D-xylonate

13557. R12150
   Oxygen + (4R,5S)-4,5,6-Trihydroxy-2,3-dioxohexanoate + Sulfoquinovose <=> CO2 + Sulfite + 2-Dehydro-D-xylonate + D-galacto-Hexodialdose

13558. R12216
   Oxygen + Taurine + (4R,5S)-4,5,6-Trihydroxy-2,3-dioxohexanoate <=> CO2 + Sulfite + 2-Dehydro-D-xylonate + Aminoacetaldehyde

13559. R12282
   Oxygen + L-Cysteate + (4R,5S)-4,5,6-Trihydroxy-2,3-dioxohexanoate <=> CO2 + Sulfite + 2-Dehydro-D-xylonate + 2-Aminomalonate semialdehyde

13560. R12414
   Oxygen + 3-Aminopropanesulfonate + (4R,5S)-4,5,6-Trihydroxy-2,3-dioxohexanoate <=> CO2 + Sulfite + 2-Dehydro-D-xylonate + 3-Aminopropanal

13561. R12480
   Oxygen + (4R,5S)-4,5,6-Trihydroxy-2,3-dioxohexanoate + 2-Hydroxyethanesulfonate <=> CO2 + Sulfite + Glycolaldehyde + 2-Dehydro-D-xylonate

13562. R14304
   NADPH + Oxygen + H+ + 2-Dehydro-3-deoxy-L-arabinonate <=> H2O + NADP+|NADP|Nicotinamideadenine dinucleotide phosphate|beta-Nicotinamideadenine dinucleotide phosphate|TPN|Triphosphopyridinenucleotide| + 2-Dehydro-D-xylonate

13563. R16456
   NADH|DPNH|Reducednicotinamide adenine dinucleotide| + Oxygen + H+ + 2-Dehydro-3-deoxy-L-arabinonate <=> H2O + NAD+|NAD|Nicotinamideadenine dinucleotide|DPN|Diphosphopyridinenucleotide|Nadide| + 2-Dehydro-D-xylonate

13564. R17158
   NADPH + Oxygen + H+ + (4R,5S)-4,5,6-Trihydroxy-2,3-dioxohexanoate <=> H2O + NADP+|NADP|Nicotinamideadenine dinucleotide phosphate|beta-Nicotinamideadenine dinucleotide phosphate|TPN|Triphosphopyridinenucleotide| + CO2 + 2-Dehydro-D-xylonate

13565. R17169
   NADH|DPNH|Reducednicotinamide adenine dinucleotide| + Oxygen + H+ + (4R,5S)-4,5,6-Trihydroxy-2,3-dioxohexanoate <=> H2O + NAD+|NAD|Nicotinamideadenine dinucleotide|DPN|Diphosphopyridinenucleotide|Nadide| + CO2 + 2-Dehydro-D-xylonate

13566. R19505
   2 NADPH + Oxygen + H+ + (4R,5S)-4,5,6-Trihydroxy-2,3-dioxohexanoate <=> H2O + 2 NADP+|NADP|Nicotinamideadenine dinucleotide phosphate|beta-Nicotinamideadenine dinucleotide phosphate|TPN|Triphosphopyridinenucleotide| + Formate + 2-Dehydro-D-xylonate

13567. R20420
   Oxygen + 2 H+ + 2-Dehydro-3-deoxy-L-arabinonate <=> H2O + 2-Dehydro-D-xylonate

13568. R22014
   NADH|DPNH|Reducednicotinamide adenine dinucleotide| + H+ + 2-Dehydro-D-xylonate <=> H2O + NAD+|NAD|Nicotinamideadenine dinucleotide|DPN|Diphosphopyridinenucleotide|Nadide| + 2-Dehydro-3-deoxy-L-arabinonate

13569. R7180
   H2O + NAD+|NAD|Nicotinamideadenine dinucleotide|DPN|Diphosphopyridinenucleotide|Nadide| + 3-(Pyrazol-1-yl)-L-alanine <=> NADH|DPNH|Reducednicotinamide adenine dinucleotide| + H+ + Pyrazole + 2-Aminomalonate semialdehyde

13570. R7185
   H2O + NAD+|NAD|Nicotinamideadenine dinucleotide|DPN|Diphosphopyridinenucleotide|Nadide| + Tauropine <=> NADH|DPNH|Reducednicotinamide adenine dinucleotide| + L-Alanine + H+ + Sulfoacetaldehyde

13571. R7186
   H2O + NAD+|NAD|Nicotinamideadenine dinucleotide|DPN|Diphosphopyridinenucleotide|Nadide| + N6-Acetyl-LL-2,6-diaminoheptanedioate <=> NADH|DPNH|Reducednicotinamide adenine dinucleotide| + H+ + L-2-Amino-6-oxoheptanedioate + Acetamide

13572. R5032
   Oxygen + 5-Guanidino-2-oxopentanoate + L-2-Amino-6-oxoheptanedioate <=> 2 CO2 + L-2-Aminoadipate + 4-Guanidinobutanoate

13573. R5290
   Oxygen + 4-Hydroxy-2-oxopentanoate + L-2-Amino-6-oxoheptanedioate <=> 2 CO2 + L-2-Aminoadipate + (R)-3-Hydroxybutanoate

13574. R5404
   Oxygen + 2 L-2-Amino-6-oxoheptanedioate <=> 2 CO2 + 2 L-2-Aminoadipate

13575. R5405
   Oxygen + L-2-Amino-6-oxoheptanedioate + (1E)-4-Oxobut-1-ene-1,2,4-tricarboxylate <=> 2 CO2 + cis-Aconitate + L-2-Aminoadipate

13576. R5406
   Oxygen + L-2-Amino-6-oxoheptanedioate + 4-Carboxy-2-oxo-3-hexenedioate <=> 2 CO2 + cis-Aconitate + L-2-Aminoadipate

13577. R5408
   Oxygen + 2 (1E)-4-Oxobut-1-ene-1,2,4-tricarboxylate <=> 2 CO2 + 2 cis-Aconitate

13578. R5409
   Oxygen + (1E)-4-Oxobut-1-ene-1,2,4-tricarboxylate + 4-Carboxy-2-oxo-3-hexenedioate <=> 2 CO2 + 2 cis-Aconitate

13579. R5410
   Oxygen + (1E)-4-Oxobut-1-ene-1,2,4-tricarboxylate + 5-(3'-Carboxy-3'-oxopropyl)-4,6-dihydroxypicolinate <=> 2 CO2 + cis-Aconitate + 5-(2'-Carboxyethyl)-4,6-dihydroxypicolinate

13580. R5411
   Oxygen + 2 4-Carboxy-2-oxo-3-hexenedioate <=> 2 CO2 + 2 cis-Aconitate

13581. R5412
   Oxygen + 4-Carboxy-2-oxo-3-hexenedioate + 5-(3'-Carboxy-3'-oxopropyl)-4,6-dihydroxypicolinate <=> 2 CO2 + cis-Aconitate + 5-(2'-Carboxyethyl)-4,6-dihydroxypicolinate

13582. R5701
   H2O + Ubiquinone + 4-Carboxy-2-oxo-3-hexenedioate <=> CO2 + Ubiquinol + cis-Aconitate

13583. R5764
   H2O + Ubiquinone + (1E)-4-Oxobut-1-ene-1,2,4-tricarboxylate <=> CO2 + Ubiquinol + cis-Aconitate

13584. R11078
   Oxygen + cis-Aconitate <=> Oxaloacetate + Glyoxylate

13585. R7627
   NADPH + Ammonia + Oxaloacetate + H+ <=> H2O + NADP+|NADP|Nicotinamideadenine dinucleotide phosphate|beta-Nicotinamideadenine dinucleotide phosphate|TPN|Triphosphopyridinenucleotide| + L-Aspartate

13586. R9126
   H2O + Oxygen + N-Methyl-D-aspartic acid <=> Hydrogen peroxide|H2O2|Oxydol| + L-Aspartate + Formaldehyde

13587. R8704
   H2O + Oxygen + Ornaline <=> L-Glutamate + Hydrogen peroxide|H2O2|Oxydol| + 5-Amino-2-oxopentanoic acid

13588. R8067
   NADP+|NADP|Nicotinamideadenine dinucleotide phosphate|beta-Nicotinamideadenine dinucleotide phosphate|TPN|Triphosphopyridinenucleotide| + L-Glutamine + (R)-2-Hydroxyglutarate <=> NADPH + L-Glutamate + H+ + 4-Oxoglutaramate

13589. R8105
   NADP+|NADP|Nicotinamideadenine dinucleotide phosphate|beta-Nicotinamideadenine dinucleotide phosphate|TPN|Triphosphopyridinenucleotide| + L-Homoserine + (R)-2-Hydroxyglutarate <=> NADPH + L-Glutamate + Succinate + H+

13590. R8192
   NADP+|NADP|Nicotinamideadenine dinucleotide phosphate|beta-Nicotinamideadenine dinucleotide phosphate|TPN|Triphosphopyridinenucleotide| + L-Glutamate + L-2-Aminoadipate <=> NADPH + L-Glutamine + H+ + 3-Oxoadipate

13591. R7338
   H2O + NAD+|NAD|Nicotinamideadenine dinucleotide|DPN|Diphosphopyridinenucleotide|Nadide| + gamma-Glutamyl-Se-methylselenocysteine <=> NADH|DPNH|Reducednicotinamide adenine dinucleotide| + L-Glutamine + H+ + Methylselenopyruvate

13592. R7337
   H2O + NAD+|NAD|Nicotinamideadenine dinucleotide|DPN|Diphosphopyridinenucleotide|Nadide| + Se-Methyl-L-selenocysteine <=> NADH|DPNH|Reducednicotinamide adenine dinucleotide| + Ammonia + H+ + Methylselenopyruvate

13593. R7379
   H2O + NADP+|NADP|Nicotinamideadenine dinucleotide phosphate|beta-Nicotinamideadenine dinucleotide phosphate|TPN|Triphosphopyridinenucleotide| + Se-Methyl-L-selenocysteine <=> NADPH + Ammonia + H+ + Methylselenopyruvate

13594. R7380
   H2O + NADP+|NADP|Nicotinamideadenine dinucleotide phosphate|beta-Nicotinamideadenine dinucleotide phosphate|TPN|Triphosphopyridinenucleotide| + gamma-Glutamyl-Se-methylselenocysteine <=> NADPH + L-Glutamine + H+ + Methylselenopyruvate

13595. R8935
   H2O + Oxygen + Se-Methyl-L-selenocysteine <=> Ammonia + Hydrogen peroxide|H2O2|Oxydol| + Methylselenopyruvate

13596. R8936
   H2O + Oxygen + gamma-Glutamyl-Se-methylselenocysteine <=> Hydrogen peroxide|H2O2|Oxydol| + L-Glutamine + Methylselenopyruvate

13597. R47563
   Pyridoxal phosphate + Se-Methyl-L-selenocysteine <=> Pyridoxamine phosphate + Methylselenopyruvate

13598. R47597
   S-Adenosyl-L-methionine|S-Adenosylmethionine|AdoMet|SAM| + Methylselenopyruvate <=> S-Adenosyl-4-methylthio-2-oxobutanoate + Se-Methyl-L-selenocysteine

13599. R47454
   Pyridoxamine phosphate + S-Adenosyl-4-methylthio-2-oxobutanoate <=> Pyridoxal phosphate + S-Adenosyl-L-methionine|S-Adenosylmethionine|AdoMet|SAM|

13600. R47426
   Pyridoxal phosphate + beta-Phenylalanoyl-CoA <=> Pyridoxamine phosphate + Benzoyl acetyl-CoA

13601. R7540
   H2O + NADP+|NADP|Nicotinamideadenine dinucleotide phosphate|beta-Nicotinamideadenine dinucleotide phosphate|TPN|Triphosphopyridinenucleotide| + beta-Phenylalanoyl-CoA <=> NADPH + Ammonia + H+ + Benzoyl acetyl-CoA

13602. R11249
   NADH|DPNH|Reducednicotinamide adenine dinucleotide| + Oxygen + H+ + Benzoylsuccinyl-CoA <=> H2O + NAD+|NAD|Nicotinamideadenine dinucleotide|DPN|Diphosphopyridinenucleotide|Nadide| + Glyoxylate + Benzoyl acetyl-CoA

13603. R7206
   H2O + NAD+|NAD|Nicotinamideadenine dinucleotide|DPN|Diphosphopyridinenucleotide|Nadide| + N-Ethylmaleimide <=> NADH|DPNH|Reducednicotinamide adenine dinucleotide| + H+ + Acetaldehyde + Maleimide

13604. R7210
   NADH|DPNH|Reducednicotinamide adenine dinucleotide| + Ammonia + H+ + 3,5,3'-Triiodothyropyruvate <=> H2O + NAD+|NAD|Nicotinamideadenine dinucleotide|DPN|Diphosphopyridinenucleotide|Nadide| + Triiodothyronine

13605. R7764
   NADPH + Ammonia + H+ + 3,5,3'-Triiodothyropyruvate <=> H2O + NADP+|NADP|Nicotinamideadenine dinucleotide phosphate|beta-Nicotinamideadenine dinucleotide phosphate|TPN|Triphosphopyridinenucleotide| + Triiodothyronine

13606. R8744
   H2O + Oxygen + Triiodothyronine <=> Ammonia + Hydrogen peroxide|H2O2|Oxydol| + 3,5,3'-Triiodothyropyruvate

13607. R8705
   H2O + Oxygen + Glyphosate <=> Hydrogen peroxide|H2O2|Oxydol| + Glycine + Formylphosphonate

13608. R2119
   NADPH + H+ + Formylphosphonate <=> NADP+|NADP|Nicotinamideadenine dinucleotide phosphate|beta-Nicotinamideadenine dinucleotide phosphate|TPN|Triphosphopyridinenucleotide| + Hydroxymethylphosphonate

13609. R10719
   Hydrogen peroxide|H2O2|Oxydol| + Hydroxymethylphosphonate <=> 2 H2O + Formylphosphonate

13610. R9086
   H2O + Oxygen + 1-Aminomethylphosphonic acid <=> Ammonia + Hydrogen peroxide|H2O2|Oxydol| + Formylphosphonate

13611. R9954
   FADH2 + Glyphosate + Formylphosphonate <=> H2O + FAD + Glyphosine

13612. R9989
   Glycine + FADH2 + Formylphosphonate <=> H2O + FAD + Glyphosate

13613. R8706
   H2O + Oxygen + Glyphosate <=> Hydrogen peroxide|H2O2|Oxydol| + Glyoxylate + 1-Aminomethylphosphonic acid

13614. R8712
   H2O + Oxygen + (-)-Sympatol <=> Hydrogen peroxide|H2O2|Oxydol| + Formaldehyde + Octopamine

13615. R8713
   H2O + Oxygen + Pidolic acid <=> Hydrogen peroxide|H2O2|Oxydol| + 2-Oxoglutaramate

13616. R8718
   H2O + Oxygen + N-Acylglycine <=> Hydrogen peroxide|H2O2|Oxydol| + Glyoxylate + Amide

13617. R8742
   H2O + Oxygen + N6-Acyl-L-lysine <=> Hydrogen peroxide|H2O2|Oxydol| + Amide + L-2-Aminoadipate 6-semialdehyde

13618. R8748
   H2O + Oxygen + N-Acyl-L-arginine <=> Hydrogen peroxide|H2O2|Oxydol| + Amide + 5-Guanidino-2-oxopentanoate

13619. R8761
   H2O + Oxygen + N-Acyl-L-aspartate <=> Hydrogen peroxide|H2O2|Oxydol| + Oxaloacetate + Amide

13620. R8762
   H2O + Oxygen + N-Acyl-L-glutamine <=> Hydrogen peroxide|H2O2|Oxydol| + Amide + 2-Oxoglutaramate

13621. R8780
   H2O + Oxygen + N5-Acyl-L-ornithine <=> Hydrogen peroxide|H2O2|Oxydol| + Amide + L-Glutamate 5-semialdehyde

13622. R8818
   H2O + Oxygen + N-(L-Arginino)succinate <=> Hydrogen peroxide|H2O2|Oxydol| + L-Glutamate 5-semialdehyde + N-Amidino-L-aspartate

13623. R8872
   H2O + Oxygen + N5-(L-1-Carboxyethyl)-L-ornithine <=> Hydrogen peroxide|H2O2|Oxydol| + L-Alanine + L-Glutamate 5-semialdehyde

13624. R9973
   Hydroxylamine + L-Glutamate 5-semialdehyde + FADH2 <=> H2O + FAD + N5-Hydroxy-L-ornithine

13625. R14309
   NADPH + Oxygen + L-Ornithine + H+ <=> H2O + NADP+|NADP|Nicotinamideadenine dinucleotide phosphate|beta-Nicotinamideadenine dinucleotide phosphate|TPN|Triphosphopyridinenucleotide| + N5-Hydroxy-L-ornithine

13626. R16335
   NADH|DPNH|Reducednicotinamide adenine dinucleotide| + Oxygen + L-Ornithine + H+ <=> H2O + NAD+|NAD|Nicotinamideadenine dinucleotide|DPN|Diphosphopyridinenucleotide|Nadide| + N5-Hydroxy-L-ornithine

13627. R7211
   H2O + NAD+|NAD|Nicotinamideadenine dinucleotide|DPN|Diphosphopyridinenucleotide|Nadide| + (3R)-beta-Leucine <=> NADH|DPNH|Reducednicotinamide adenine dinucleotide| + Ammonia + H+ + beta-Ketoisocaproate

13628. R7765
   H2O + NADP+|NADP|Nicotinamideadenine dinucleotide phosphate|beta-Nicotinamideadenine dinucleotide phosphate|TPN|Triphosphopyridinenucleotide| + (3R)-beta-Leucine <=> NADPH + Ammonia + H+ + beta-Ketoisocaproate

13629. R8745
   H2O + Oxygen + (3R)-beta-Leucine <=> Ammonia + Hydrogen peroxide|H2O2|Oxydol| + beta-Ketoisocaproate

13630. R8720
   H2O + Oxygen + (S)-Ureidoglycine <=> Ammonia + Hydrogen peroxide|H2O2|Oxydol| + Oxalureate

13631. R8730
   H2O + Oxygen + N-Acetyldiamine <=> Hydrogen peroxide|H2O2|Oxydol| + Formamide + Acetamide

13632. R8733
   H2O + Oxygen + Phosphocreatine <=> Hydrogen peroxide|H2O2|Oxydol| + Formaldehyde + Phosphoguanidinoacetate

13633. R10030
   H2O + FAD + Phosphocreatine <=> Formaldehyde + FADH2 + Phosphoguanidinoacetate

13634. R11661
   NADH|DPNH|Reducednicotinamide adenine dinucleotide| + Oxygen + H+ + Phosphocreatine <=> H2O + NAD+|NAD|Nicotinamideadenine dinucleotide|DPN|Diphosphopyridinenucleotide|Nadide| + Formaldehyde + Phosphoguanidinoacetate

13635. R23847
   S-Adenosyl-L-methionine|S-Adenosylmethionine|AdoMet|SAM| + Phosphoguanidinoacetate <=> S-Adenosyl-L-homocysteine|S-Adenosylhomocysteine| + H+ + Phosphocreatine

13636. R24218
   S-Adenosyl-L-methionine|S-Adenosylmethionine|AdoMet|SAM| + Phosphoguanidinoacetate <=> S-Adenosyl-L-homocysteine|S-Adenosylhomocysteine| + Phosphocreatine

13637. R26283
   5,6,7,8-Tetrahydromethanopterin|H4MPT|Tetrahydromethanopterin| + Phosphocreatine <=> Phosphoguanidinoacetate + 5-Methyl-5,6,7,8-tetrahydromethanopterin|5-Methyltetrahydromethanopterin|5-Methyl-H4MPT|

13638. R26638
   L-Homocysteine + Phosphocreatine <=> L-Methionine + Phosphoguanidinoacetate

13639. R10298
   H2O + NAD+|NAD|Nicotinamideadenine dinucleotide|DPN|Diphosphopyridinenucleotide|Nadide| + L-Methionine <=> NADH|DPNH|Reducednicotinamide adenine dinucleotide| + H+ + L-Methionine S-oxide

13640. R7217
   H2O + NAD+|NAD|Nicotinamideadenine dinucleotide|DPN|Diphosphopyridinenucleotide|Nadide| + 3-Methylbutanamine <=> NADH|DPNH|Reducednicotinamide adenine dinucleotide| + Ammonia + H+ + 3-Methylbutanal

13641. R7220
   H2O + NAD+|NAD|Nicotinamideadenine dinucleotide|DPN|Diphosphopyridinenucleotide|Nadide| + N-Acetyl-L-leucine <=> NADH|DPNH|Reducednicotinamide adenine dinucleotide| + H+ + 4-Methyl-2-oxopentanoate + Acetamide

13642. R7656
   NADPH + Ammonia + H+ + 4-Methyl-2-oxopentanoate <=> H2O + NADP+|NADP|Nicotinamideadenine dinucleotide phosphate|beta-Nicotinamideadenine dinucleotide phosphate|TPN|Triphosphopyridinenucleotide| + L-Leucine

13643. R23727
   S-Adenosyl-L-methionine|S-Adenosylmethionine|AdoMet|SAM| + D-Norvaline <=> S-Adenosyl-L-homocysteine|S-Adenosylhomocysteine| + H+ + L-Leucine

13644. R24210
   S-Adenosyl-L-methionine|S-Adenosylmethionine|AdoMet|SAM| + D-Norvaline <=> S-Adenosyl-L-homocysteine|S-Adenosylhomocysteine| + L-Leucine

13645. R27420
   Orthophosphate + N-Acetyl-L-leucine <=> L-Leucine + Acetyl phosphate

13646. R41302
   Acetyl-CoA|Acetylcoenzyme A| + L-Leucine <=> CoA|CoenzymeA|CoA-SH| + N-Acetyl-L-leucine

13647. R3145
   NADP+|NADP|Nicotinamideadenine dinucleotide phosphate|beta-Nicotinamideadenine dinucleotide phosphate|TPN|Triphosphopyridinenucleotide| + CoA|CoenzymeA|CoA-SH| + 3-Hydroxypropanal <=> NADPH + 3-Hydroxypropionyl-CoA

13648. R10701
   Hydrogen peroxide|H2O2|Oxydol| + 3-Hydroxypropionyl-CoA <=> 2 H2O + 3-Oxopropionyl-CoA

13649. R11053
   Oxygen + 3,4-Didehydroadipyl-CoA semialdehyde <=> 3-Oxopropionyl-CoA + Malonaldehyde

13650. R11037
   Oxygen + 3,6-Nonadienal <=> 3-Hexenal + Malonaldehyde

13651. R1383
   NADPH + H+ + 3-Hexenal <=> NADP+|NADP|Nicotinamideadenine dinucleotide phosphate|beta-Nicotinamideadenine dinucleotide phosphate|TPN|Triphosphopyridinenucleotide| + 3-Hexenol

13652. R1349
   NADPH + H+ + 4-Isopropylbenzaldehyde <=> NADP+|NADP|Nicotinamideadenine dinucleotide phosphate|beta-Nicotinamideadenine dinucleotide phosphate|TPN|Triphosphopyridinenucleotide| + p-Cumic alcohol

13653. R10720
   Hydrogen peroxide|H2O2|Oxydol| + p-Cumic alcohol <=> 2 H2O + 4-Isopropylbenzaldehyde

13654. R2101
   H2O + NADP+|NADP|Nicotinamideadenine dinucleotide phosphate|beta-Nicotinamideadenine dinucleotide phosphate|TPN|Triphosphopyridinenucleotide| + 4-Isopropylbenzaldehyde <=> NADPH + H+ + p-Cumate

13655. R11345
   NADH|DPNH|Reducednicotinamide adenine dinucleotide| + Oxygen + H+ + 4-t-Butylbenzoic acid <=> H2O + NAD+|NAD|Nicotinamideadenine dinucleotide|DPN|Diphosphopyridinenucleotide|Nadide| + Formaldehyde + p-Cumate

13656. R7221
   H2O + NAD+|NAD|Nicotinamideadenine dinucleotide|DPN|Diphosphopyridinenucleotide|Nadide| + N-Acetylmethionine <=> NADH|DPNH|Reducednicotinamide adenine dinucleotide| + H+ + 4-Methylthio-2-oxobutanoic acid + Acetamide

13657. R7247
   H2O + NAD+|NAD|Nicotinamideadenine dinucleotide|DPN|Diphosphopyridinenucleotide|Nadide| + N-Formylmethionine <=> NADH|DPNH|Reducednicotinamide adenine dinucleotide| + H+ + Formamide + 4-Methylthio-2-oxobutanoic acid

13658. R7775
   H2O + NADP+|NADP|Nicotinamideadenine dinucleotide phosphate|beta-Nicotinamideadenine dinucleotide phosphate|TPN|Triphosphopyridinenucleotide| + N-Acetylmethionine <=> NADPH + H+ + 4-Methylthio-2-oxobutanoic acid + Acetamide

13659. R7805
   H2O + NADP+|NADP|Nicotinamideadenine dinucleotide phosphate|beta-Nicotinamideadenine dinucleotide phosphate|TPN|Triphosphopyridinenucleotide| + N-Formylmethionine <=> NADPH + H+ + Formamide + 4-Methylthio-2-oxobutanoic acid

13660. R8758
   H2O + Oxygen + N-Acetylmethionine <=> Hydrogen peroxide|H2O2|Oxydol| + 4-Methylthio-2-oxobutanoic acid + Acetamide

13661. R8797
   H2O + Oxygen + N-Formylmethionine <=> Hydrogen peroxide|H2O2|Oxydol| + Formamide + 4-Methylthio-2-oxobutanoic acid

13662. R11029
   Oxygen + 2-Hydroxy-3-keto-5-methylthiopentenyl-1-phosphate <=> 4-Methylthio-2-oxobutanoic acid + Formyl phosphate

13663. R11128
   4-Methylthio-2-oxobutanoic acid + Calcium formate <=> Oxygen + Formate + 1,2-Dihydroxy-5-(methylthio)pent-1-en-3-one

13664. R59978
   ATP + 1,2-Dihydroxy-5-(methylthio)pent-1-en-3-one <=> ADP + 2-Hydroxy-3-keto-5-methylthiopentenyl-1-phosphate

13665. R9097
   H2O + Oxygen + HMMF <=> Hydrogen peroxide|H2O2|Oxydol| + Formate + NMF

13666. R8734
   H2O + Oxygen + Primary diamine <=> Ammonia + Hydrogen peroxide|H2O2|Oxydol| + Formamide

13667. R8737
   H2O + Oxygen + L-Homocitrulline <=> Hydrogen peroxide|H2O2|Oxydol| + Urea + L-2-Aminoadipate 6-semialdehyde

13668. R8738
   H2O + Oxygen + Methylated amine <=> Hydrogen peroxide|H2O2|Oxydol| + Formaldehyde + Amine

13669. R8739
   H2O + Oxygen + N-Ethylmaleimide <=> Hydrogen peroxide|H2O2|Oxydol| + Acetaldehyde + Maleimide

13670. R8741
   H2O + Oxygen + N-Methyltyramine <=> Hydrogen peroxide|H2O2|Oxydol| + Formaldehyde + Tyramine

13671. R8743
   H2O + Oxygen + 1-Phenylethylamine <=> Ammonia + Hydrogen peroxide|H2O2|Oxydol| + Acetophenone

13672. R8746
   H2O + Oxygen + 1-Methyladenosine <=> Hydrogen peroxide|H2O2|Oxydol| + D-Arabinono-1,4-lactone + 1-Methyladenine

13673. R42877
   ADP-D-ribose + 1-Methyladenine <=> ADP + 1-Methyladenosine

13674. R43239
   1-Methyladenine + UDP-L-arabinofuranose <=> UDP + 1-Methyladenosine

13675. R45863
   Orthophosphate + 1-Methyladenosine <=> alpha-D-Ribose 1-phosphate + 1-Methyladenine

13676. R129331
   H2O + 1-Methyladenosine <=> D-Ribose + 1-Methyladenine

13677. R27531
   D-Glyceraldehyde 3-phosphate + D-Ribose <=> D-Glyceraldehyde + D-Arabinose 5-phosphate

13678. R7346
   H2O + NAD+|NAD|Nicotinamideadenine dinucleotide|DPN|Diphosphopyridinenucleotide|Nadide| + 3-Aminopropane-1,2-diol <=> NADH|DPNH|Reducednicotinamide adenine dinucleotide| + Ammonia + H+ + D-Glyceraldehyde

13679. R7223
   H2O + NAD+|NAD|Nicotinamideadenine dinucleotide|DPN|Diphosphopyridinenucleotide|Nadide| + N-Acetylputrescine <=> NADH|DPNH|Reducednicotinamide adenine dinucleotide| + Ammonia + H+ + N4-Acetylaminobutanal

13680. R7228
   H2O + NAD+|NAD|Nicotinamideadenine dinucleotide|DPN|Diphosphopyridinenucleotide|Nadide| + N-Methylputrescine <=> NADH|DPNH|Reducednicotinamide adenine dinucleotide| + Ammonia + H+ + 4-Methylaminobutanal

13681. R7230
   NADH|DPNH|Reducednicotinamide adenine dinucleotide| + Ammonia + H+ + 6-Acetamido-2-oxohexanoate <=> H2O + NAD+|NAD|Nicotinamideadenine dinucleotide|DPN|Diphosphopyridinenucleotide|Nadide| + N6-Acetyl-L-lysine

13682. R7783
   H2O + NADP+|NADP|Nicotinamideadenine dinucleotide phosphate|beta-Nicotinamideadenine dinucleotide phosphate|TPN|Triphosphopyridinenucleotide| + N6-Acetyl-L-lysine <=> NADPH + H+ + L-2-Aminoadipate 6-semialdehyde + Acetamide

13683. R7626
   H2O + NADP+|NADP|Nicotinamideadenine dinucleotide phosphate|beta-Nicotinamideadenine dinucleotide phosphate|TPN|Triphosphopyridinenucleotide| + L-Lysine <=> NADPH + Ammonia + H+ + L-2-Aminoadipate 6-semialdehyde

13684. R7704
   H2O + NADP+|NADP|Nicotinamideadenine dinucleotide phosphate|beta-Nicotinamideadenine dinucleotide phosphate|TPN|Triphosphopyridinenucleotide| + Glucoselysine-6-phosphate <=> NADPH + H+ + D-Glucosamine 6-phosphate + L-2-Aminoadipate 6-semialdehyde

13685. R7759
   H2O + NADP+|NADP|Nicotinamideadenine dinucleotide phosphate|beta-Nicotinamideadenine dinucleotide phosphate|TPN|Triphosphopyridinenucleotide| + L-Homocitrulline <=> NADPH + H+ + Urea + L-2-Aminoadipate 6-semialdehyde

13686. R7847
   H2O + NADP+|NADP|Nicotinamideadenine dinucleotide phosphate|beta-Nicotinamideadenine dinucleotide phosphate|TPN|Triphosphopyridinenucleotide| + N6-Acetyl-N6-hydroxy-L-lysine <=> NADPH + H+ + L-2-Aminoadipate 6-semialdehyde + Acetohydroxamic acid

13687. R8768
   H2O + Oxygen + N6-Acetyl-L-lysine <=> Hydrogen peroxide|H2O2|Oxydol| + L-2-Aminoadipate 6-semialdehyde + Acetamide

13688. R8751
   H2O + Oxygen + N1-Acetylspermine <=> Hydrogen peroxide|H2O2|Oxydol| + N1-Acetylspermidine + 3-Aminopropanal

13689. R8753
   H2O + Oxygen + 3-Methylbutanamine <=> Ammonia + Hydrogen peroxide|H2O2|Oxydol| + 3-Methylbutanal

13690. R8756
   H2O + Oxygen + Desacetoxyvindoline <=> Hydrogen peroxide|H2O2|Oxydol| + Formaldehyde + 16-Methoxy-2,3-dihydro-3-hydroxytabersonine

13691. R8757
   H2O + Oxygen + N-Acetyl-L-leucine <=> Hydrogen peroxide|H2O2|Oxydol| + 4-Methyl-2-oxopentanoate + Acetamide

13692. R7774
   H2O + NADP+|NADP|Nicotinamideadenine dinucleotide phosphate|beta-Nicotinamideadenine dinucleotide phosphate|TPN|Triphosphopyridinenucleotide| + N-Acetyl-L-leucine <=> NADPH + H+ + 4-Methyl-2-oxopentanoate + Acetamide

13693. R11580
   NADH|DPNH|Reducednicotinamide adenine dinucleotide| + Oxygen + H+ + 4-Methyl-2-oxopentanoate <=> H2O + NAD+|NAD|Nicotinamideadenine dinucleotide|DPN|Diphosphopyridinenucleotide|Nadide| + Formaldehyde + 2-Oxopentanoic acid

13694. R7232
   NADH|DPNH|Reducednicotinamide adenine dinucleotide| + Ammonia + H+ + 4-(2-Amino-3-hydroxyphenyl)-2,4-dioxobutanoate <=> H2O + NAD+|NAD|Nicotinamideadenine dinucleotide|DPN|Diphosphopyridinenucleotide|Nadide| + 3-Hydroxykynurenine

13695. R7786
   NADPH + Ammonia + H+ + 4-(2-Amino-3-hydroxyphenyl)-2,4-dioxobutanoate <=> H2O + NADP+|NADP|Nicotinamideadenine dinucleotide phosphate|beta-Nicotinamideadenine dinucleotide phosphate|TPN|Triphosphopyridinenucleotide| + 3-Hydroxykynurenine

13696. R8772
   H2O + Oxygen + 3-Hydroxykynurenine <=> Ammonia + Hydrogen peroxide|H2O2|Oxydol| + 4-(2-Amino-3-hydroxyphenyl)-2,4-dioxobutanoate

13697. R8759
   H2O + Oxygen + N-Acetylputrescine <=> Hydrogen peroxide|H2O2|Oxydol| + 4-Aminobutyraldehyde + Acetamide

13698. R8764
   H2O + Oxygen + N-Methyl-L-alanine <=> Hydrogen peroxide|H2O2|Oxydol| + L-Alanine + Formaldehyde

13699. R8766
   H2O + Oxygen + N-Methylputrescine <=> Hydrogen peroxide|H2O2|Oxydol| + Formaldehyde + Putrescine

13700. R7695
   H2O + NADP+|NADP|Nicotinamideadenine dinucleotide phosphate|beta-Nicotinamideadenine dinucleotide phosphate|TPN|Triphosphopyridinenucleotide| + Spermidine <=> NADPH + H+ + Putrescine + 3-Aminopropanal

13701. R8958
   H2O + Oxygen + sym-Homospermidine <=> Hydrogen peroxide|H2O2|Oxydol| + Putrescine + 4-Aminobutyraldehyde

13702. R9815
   Putrescine + 4-Aminobutyraldehyde + FADH2 <=> H2O + FAD + sym-Homospermidine

13703. R133181
   Putrescine + 3-Buten-1-amine <=> sym-Homospermidine

13704. R9945
   Putrescine + L-Aspartate 4-semialdehyde + FADH2 <=> H2O + FAD + Carboxyspermidine

13705. R9944
   4-Aminobutyraldehyde + FADH2 + L-2,4-Diaminobutanoate <=> H2O + FAD + Carboxyspermidine

13706. R45966
   H+ + 5'-Methylthioadenosine + Carboxyspermidine <=> S-Adenosyl-L-methionine|S-Adenosylmethionine|AdoMet|SAM| + Putrescine

13707. R10007
   Putrescine + FADH2 + 3-Aminopropanal <=> H2O + FAD + Spermidine

13708. R7580
   H2O + NADP+|NADP|Nicotinamideadenine dinucleotide phosphate|beta-Nicotinamideadenine dinucleotide phosphate|TPN|Triphosphopyridinenucleotide| + Thermospermine <=> NADPH + H+ + Spermidine + 3-Aminopropanal

13709. R7617
   H2O + NADP+|NADP|Nicotinamideadenine dinucleotide phosphate|beta-Nicotinamideadenine dinucleotide phosphate|TPN|Triphosphopyridinenucleotide| + Spermine <=> NADPH + H+ + Spermidine + 3-Aminopropanal

13710. R7694
   H2O + NADP+|NADP|Nicotinamideadenine dinucleotide phosphate|beta-Nicotinamideadenine dinucleotide phosphate|TPN|Triphosphopyridinenucleotide| + Spermidine <=> NADPH + H+ + 4-Aminobutyraldehyde + 1,3-Diaminopropane

13711. R7634
   H2O + NADP+|NADP|Nicotinamideadenine dinucleotide phosphate|beta-Nicotinamideadenine dinucleotide phosphate|TPN|Triphosphopyridinenucleotide| + N-Carbamoylputrescine <=> NADPH + H+ + Urea + 4-Aminobutyraldehyde

13712. R7776
   H2O + NADP+|NADP|Nicotinamideadenine dinucleotide phosphate|beta-Nicotinamideadenine dinucleotide phosphate|TPN|Triphosphopyridinenucleotide| + N-Acetylputrescine <=> NADPH + H+ + 4-Aminobutyraldehyde + Acetamide

13713. R7244
   H2O + NAD+|NAD|Nicotinamideadenine dinucleotide|DPN|Diphosphopyridinenucleotide|Nadide| + N-Acetyl-D-tryptophan <=> NADH|DPNH|Reducednicotinamide adenine dinucleotide| + H+ + Indolepyruvate + Acetamide

13714. R7689
   NADPH + Ammonia + H+ + Indolepyruvate <=> H2O + NADP+|NADP|Nicotinamideadenine dinucleotide phosphate|beta-Nicotinamideadenine dinucleotide phosphate|TPN|Triphosphopyridinenucleotide| + L-Tryptophan

13715. R1350
   NADPH + H+ + trans-3-Chloroallyl aldehyde <=> NADP+|NADP|Nicotinamideadenine dinucleotide phosphate|beta-Nicotinamideadenine dinucleotide phosphate|TPN|Triphosphopyridinenucleotide| + trans-3-Chloro-2-propene-1-ol

13716. R10721
   Hydrogen peroxide|H2O2|Oxydol| + trans-3-Chloro-2-propene-1-ol <=> 2 H2O + trans-3-Chloroallyl aldehyde

13717. R2103
   H2O + NADP+|NADP|Nicotinamideadenine dinucleotide phosphate|beta-Nicotinamideadenine dinucleotide phosphate|TPN|Triphosphopyridinenucleotide| + trans-3-Chloroallyl aldehyde <=> NADPH + H+ + trans-3-Chloroacrylic acid

13718. R12916
   NADPH + Oxygen + H+ + trans-3-Chloroallyl aldehyde <=> H2O + NADP+|NADP|Nicotinamideadenine dinucleotide phosphate|beta-Nicotinamideadenine dinucleotide phosphate|TPN|Triphosphopyridinenucleotide| + trans-3-Chloroacrylic acid

13719. R15033
   NADH|DPNH|Reducednicotinamide adenine dinucleotide| + Oxygen + H+ + trans-3-Chloroallyl aldehyde <=> H2O + NAD+|NAD|Nicotinamideadenine dinucleotide|DPN|Diphosphopyridinenucleotide|Nadide| + trans-3-Chloroacrylic acid

13720. R7233
   H2O + NAD+|NAD|Nicotinamideadenine dinucleotide|DPN|Diphosphopyridinenucleotide|Nadide| + Anhydrotetracycline <=> NADH|DPNH|Reducednicotinamide adenine dinucleotide| + H+ + Dimethylamine + 4-Keto-anhydrotetracycline

13721. R7242
   H2O + NAD+|NAD|Nicotinamideadenine dinucleotide|DPN|Diphosphopyridinenucleotide|Nadide| + N-Benzoyl-D-arginine <=> NADH|DPNH|Reducednicotinamide adenine dinucleotide| + H+ + 5-Guanidino-2-oxopentanoate + Benzamide

13722. R5008
   Oxygen + 2 5-Guanidino-2-oxopentanoate <=> 2 CO2 + 2 4-Guanidinobutanoate

13723. R5020
   Oxygen + 4-Hydroxy-2-oxopentanoate + 5-Guanidino-2-oxopentanoate <=> 2 CO2 + 4-Guanidinobutanoate + (R)-3-Hydroxybutanoate

13724. R5759
   H2O + Ubiquinone + 5-Guanidino-2-oxopentanoate <=> CO2 + Ubiquinol + 4-Guanidinobutanoate

13725. R8247
   NADP+|NADP|Nicotinamideadenine dinucleotide phosphate|beta-Nicotinamideadenine dinucleotide phosphate|TPN|Triphosphopyridinenucleotide| + 4-Hydroxybutanoic acid + N-Amidino-L-glutamate <=> NADPH + 2-Oxoglutarate + H+ + 4-Guanidinobutanoate

13726. R8151
   NADP+|NADP|Nicotinamideadenine dinucleotide phosphate|beta-Nicotinamideadenine dinucleotide phosphate|TPN|Triphosphopyridinenucleotide| + N-Acetyl-L-glutamate + 4-Hydroxybutanoic acid <=> NADPH + 2-Oxoglutarate + H+ + 4-Acetamidobutanoate

13727. R8083
   NADP+|NADP|Nicotinamideadenine dinucleotide phosphate|beta-Nicotinamideadenine dinucleotide phosphate|TPN|Triphosphopyridinenucleotide| + N-Acetylornithine + 4-Hydroxybutanoic acid <=> NADPH + H+ + 5-Aminolevulinate + 4-Acetamidobutanoate

13728. R8241
   NADP+|NADP|Nicotinamideadenine dinucleotide phosphate|beta-Nicotinamideadenine dinucleotide phosphate|TPN|Triphosphopyridinenucleotide| + 4-Hydroxybutanoic acid + N-Acetyl-L-glutamate 5-semialdehyde <=> NADPH + H+ + 4,5-Dioxopentanoate + 4-Acetamidobutanoate

13729. R8240
   NADP+|NADP|Nicotinamideadenine dinucleotide phosphate|beta-Nicotinamideadenine dinucleotide phosphate|TPN|Triphosphopyridinenucleotide| + Testosterone + N-Acetyl-L-glutamate 5-semialdehyde <=> NADPH + H+ + 4,5-Dioxopentanoate + 17beta-Acetamidoandrost-4-en-3-one

13730. R8289
   NADP+|NADP|Nicotinamideadenine dinucleotide phosphate|beta-Nicotinamideadenine dinucleotide phosphate|TPN|Triphosphopyridinenucleotide| + Testosterone + 5-Acetamidopentanoate <=> NADPH + H+ + 3-Oxopentanoic acid + 17beta-Acetamidoandrost-4-en-3-one

13731. R8290
   NADP+|NADP|Nicotinamideadenine dinucleotide phosphate|beta-Nicotinamideadenine dinucleotide phosphate|TPN|Triphosphopyridinenucleotide| + 4-Hydroxybutanoic acid + 5-Acetamidopentanoate <=> NADPH + H+ + 3-Oxopentanoic acid + 4-Acetamidobutanoate

13732. R8291
   NADP+|NADP|Nicotinamideadenine dinucleotide phosphate|beta-Nicotinamideadenine dinucleotide phosphate|TPN|Triphosphopyridinenucleotide| + (R)-2-Hydroxyglutarate + 5-Acetamidopentanoate <=> NADPH + H+ + N-Acetyl-L-glutamate + 3-Oxopentanoic acid

13733. R8293
   NADP+|NADP|Nicotinamideadenine dinucleotide phosphate|beta-Nicotinamideadenine dinucleotide phosphate|TPN|Triphosphopyridinenucleotide| + 5-Acetamidopentanoate + 4-Hydroxybutyryl-CoA <=> NADPH + H+ + 3-Oxopentanoic acid + 4-Acetamidobutanoyl-CoA

13734. R11510
   NADH|DPNH|Reducednicotinamide adenine dinucleotide| + Oxygen + H+ + 4-Methyl-3-oxoadipate <=> H2O + NAD+|NAD|Nicotinamideadenine dinucleotide|DPN|Diphosphopyridinenucleotide|Nadide| + Glyoxylate + 3-Oxopentanoic acid

13735. R11689
   NADH|DPNH|Reducednicotinamide adenine dinucleotide| + Oxygen + H+ + beta-Ketoisocaproate <=> H2O + NAD+|NAD|Nicotinamideadenine dinucleotide|DPN|Diphosphopyridinenucleotide|Nadide| + Formaldehyde + 3-Oxopentanoic acid

13736. R23195
   S-Adenosyl-L-methionine|S-Adenosylmethionine|AdoMet|SAM| + Aluminum acetoacetate <=> S-Adenosyl-L-homocysteine|S-Adenosylhomocysteine| + H+ + 2 Acetoacetate + 3-Oxopentanoic acid

13737. R12498
   CO2 + Aldehyde + Sulfite + Aluminum acetoacetate <=> Oxygen + 2 Acetoacetate + Acetylpyruvate + Alkanesulfonate

13738. R11903
   Oxygen + Alkanesulfonate + 2-Oxo-4-phenylbutyric acid <=> CO2 + Aldehyde + Sulfite + Phenylpropanoate

13739. R11246
   NADH|DPNH|Reducednicotinamide adenine dinucleotide| + Oxygen + H+ + Benzylsuccinate <=> H2O + NAD+|NAD|Nicotinamideadenine dinucleotide|DPN|Diphosphopyridinenucleotide|Nadide| + Glyoxylate + Phenylpropanoate

13740. R7249
   NADH|DPNH|Reducednicotinamide adenine dinucleotide| + Ammonia + H+ + N-Methyl-2-oxoglutaramate <=> H2O + NAD+|NAD|Nicotinamideadenine dinucleotide|DPN|Diphosphopyridinenucleotide|Nadide| + N5-Methyl-L-glutamine

13741. R7807
   NADPH + Ammonia + H+ + N-Methyl-2-oxoglutaramate <=> H2O + NADP+|NADP|Nicotinamideadenine dinucleotide phosphate|beta-Nicotinamideadenine dinucleotide phosphate|TPN|Triphosphopyridinenucleotide| + N5-Methyl-L-glutamine

13742. R8234
   NADP+|NADP|Nicotinamideadenine dinucleotide phosphate|beta-Nicotinamideadenine dinucleotide phosphate|TPN|Triphosphopyridinenucleotide| + L-Glutamate + N-Methyl-L-glutamate <=> NADPH + 2-Oxoglutarate + H+ + N5-Methyl-L-glutamine

13743. R8800
   H2O + Oxygen + N5-Methyl-L-glutamine <=> Hydrogen peroxide|H2O2|Oxydol| + L-Glutamine + Formaldehyde

13744. R8769
   H2O + Oxygen + N6-Acetyl-L-lysine <=> Ammonia + Hydrogen peroxide|H2O2|Oxydol| + 6-Acetamido-2-oxohexanoate

13745. R8770
   H2O + Oxygen + N6-Methyl-L-lysine <=> Hydrogen peroxide|H2O2|Oxydol| + L-Lysine + Formaldehyde

13746. R8773
   H2O + Oxygen + Anhydrotetracycline <=> Hydrogen peroxide|H2O2|Oxydol| + Dimethylamine + 4-Keto-anhydrotetracycline

13747. R8775
   H2O + Oxygen + N,N-Dimethylaniline <=> Hydrogen peroxide|H2O2|Oxydol| + Formaldehyde + N-Methylaniline

13748. R10028
   Formaldehyde + Aniline + FADH2 <=> H2O + FAD + N-Methylaniline

13749. R10045
   Formaldehyde + FADH2 + N-Methylaniline <=> H2O + FAD + N,N-Dimethylaniline

13750. R11677
   NADH|DPNH|Reducednicotinamide adenine dinucleotide| + Oxygen + H+ + N,N-Dimethylaniline <=> H2O + NAD+|NAD|Nicotinamideadenine dinucleotide|DPN|Diphosphopyridinenucleotide|Nadide| + Formaldehyde + N-Methylaniline

13751. R23519
   S-Adenosyl-L-methionine|S-Adenosylmethionine|AdoMet|SAM| + Aniline <=> S-Adenosyl-L-homocysteine|S-Adenosylhomocysteine| + H+ + N-Methylaniline

13752. R23777
   S-Adenosyl-L-methionine|S-Adenosylmethionine|AdoMet|SAM| + N-Methylaniline <=> S-Adenosyl-L-homocysteine|S-Adenosylhomocysteine| + H+ + N,N-Dimethylaniline

13753. R22917
   S-Adenosyl-L-methionine|S-Adenosylmethionine|AdoMet|SAM| + 5alpha-Androstan-17beta-ol <=> S-Adenosyl-L-homocysteine|S-Adenosylhomocysteine| + H+ + 5alpha-Androstane-2alpha-methyl-17beta-ol

13754. R24321
   S-Adenosyl-L-methionine|S-Adenosylmethionine|AdoMet|SAM| + 5alpha-Androstan-17beta-ol <=> S-Adenosyl-L-homocysteine|S-Adenosylhomocysteine| + 5alpha-Androstane-2alpha-methyl-17beta-ol

13755. R22918
   S-Adenosyl-L-methionine|S-Adenosylmethionine|AdoMet|SAM| + Mibolerone <=> S-Adenosyl-L-homocysteine|S-Adenosylhomocysteine| + H+ + Bolasterone

13756. R11337
   NADH|DPNH|Reducednicotinamide adenine dinucleotide| + Oxygen + H+ + Bolasterone <=> H2O + NAD+|NAD|Nicotinamideadenine dinucleotide|DPN|Diphosphopyridinenucleotide|Nadide| + Formaldehyde + Mibolerone

13757. R11331
   NADH|DPNH|Reducednicotinamide adenine dinucleotide| + Oxygen + H+ + Mibolerone <=> H2O + NAD+|NAD|Nicotinamideadenine dinucleotide|DPN|Diphosphopyridinenucleotide|Nadide| + Formaldehyde + Normethandrolone

13758. R11184
   NADH|DPNH|Reducednicotinamide adenine dinucleotide| + Oxygen + H+ + Methyltestosterone <=> H2O + NAD+|NAD|Nicotinamideadenine dinucleotide|DPN|Diphosphopyridinenucleotide|Nadide| + Formaldehyde + Normethandrolone

13759. R11343
   NADH|DPNH|Reducednicotinamide adenine dinucleotide| + Oxygen + H+ + Normethandrolone <=> H2O + NAD+|NAD|Nicotinamideadenine dinucleotide|DPN|Diphosphopyridinenucleotide|Nadide| + Formaldehyde + Nandrolone

13760. R7252
   NADH|DPNH|Reducednicotinamide adenine dinucleotide| + Ammonia + H+ + 3,5-Dibromo-4-hydroxyphenylpyruvate <=> H2O + NAD+|NAD|Nicotinamideadenine dinucleotide|DPN|Diphosphopyridinenucleotide|Nadide| + 3,5-Dibromo-L-tyrosine

13761. R7810
   NADPH + Ammonia + H+ + 3,5-Dibromo-4-hydroxyphenylpyruvate <=> H2O + NADP+|NADP|Nicotinamideadenine dinucleotide phosphate|beta-Nicotinamideadenine dinucleotide phosphate|TPN|Triphosphopyridinenucleotide| + 3,5-Dibromo-L-tyrosine

13762. R8805
   H2O + Oxygen + 3,5-Dibromo-L-tyrosine <=> Ammonia + Hydrogen peroxide|H2O2|Oxydol| + 3,5-Dibromo-4-hydroxyphenylpyruvate

13763. R8783
   H2O + Oxygen + Abrine <=> Hydrogen peroxide|H2O2|Oxydol| + Formaldehyde + L-Tryptophan

13764. R8784
   H2O + Oxygen + N-Benzoyl-D-arginine <=> Hydrogen peroxide|H2O2|Oxydol| + 5-Guanidino-2-oxopentanoate + Benzamide

13765. R8791
   H2O + Oxygen + DNA N4-methylcytosine <=> Hydrogen peroxide|H2O2|Oxydol| + Formaldehyde + DNA cytosine

13766. R8792
   H2O + Oxygen + N,N-Dimethylformamide <=> Hydrogen peroxide|H2O2|Oxydol| + Formaldehyde + NMF

13767. R8793
   H2O + Oxygen + N-Acetyl-D-tryptophan <=> Hydrogen peroxide|H2O2|Oxydol| + Indolepyruvate + Acetamide

13768. R8799
   H2O + Oxygen + N-Methyl-L-amino acid <=> Hydrogen peroxide|H2O2|Oxydol| + Amino acid + Formaldehyde

13769. R8801
   H2O + Oxygen + N5-Methyl-L-glutamine <=> Ammonia + Hydrogen peroxide|H2O2|Oxydol| + N-Methyl-2-oxoglutaramate

13770. R8802
   H2O + Oxygen + (R)-1-Aminopropan-2-ol <=> Ammonia + Hydrogen peroxide|H2O2|Oxydol| + (S)-Lactaldehyde

13771. R8804
   H2O + Oxygen + 2-Methylaminoadenosine <=> Hydrogen peroxide|H2O2|Oxydol| + Formaldehyde + 2-Aminoadenosine

13772. R8806
   H2O + Oxygen + 3,5-Dinitro-L-tyrosine <=> Ammonia + Hydrogen peroxide|H2O2|Oxydol| + 3,5-Dinitro-4-hydroxyphenylpyruvate

13773. R8812
   H2O + Oxygen + 3,5-Dichloro-L-tyrosine <=> Ammonia + Hydrogen peroxide|H2O2|Oxydol| + 3,5-Dichloro-4-hydroxyphenylpyruvate

13774. R8814
   H2O + Oxygen + Norspermidine <=> Hydrogen peroxide|H2O2|Oxydol| + 1,3-Diaminopropane + 3-Aminopropanal

13775. R8815
   H2O + Oxygen + DNA 6-methylaminopurine <=> Hydrogen peroxide|H2O2|Oxydol| + Formaldehyde + DNA adenine

13776. R8816
   H2O + Oxygen + 3-Amino-L-alanine <=> Ammonia + Hydrogen peroxide|H2O2|Oxydol| + 2-Aminomalonate semialdehyde

13777. R8817
   H2O + Oxygen + N-(L-Arginino)succinate <=> Hydrogen peroxide|H2O2|Oxydol| + Oxaloacetate + L-Arginine

13778. R8821
   H2O + Oxygen + N2-Malonyl-D-tryptophan <=> Hydrogen peroxide|H2O2|Oxydol| + Indolepyruvate + Monoamide of dicarboxylate

13779. R8822
   H2O + Oxygen + N2-Succinyl-L-ornithine <=> Ammonia + Hydrogen peroxide|H2O2|Oxydol| + N-Succinyl-L-glutamate 5-semialdehyde

13780. R8823
   H2O + Oxygen + 1-(p-Hydroxyphenyl)ethylamine <=> Ammonia + Hydrogen peroxide|H2O2|Oxydol| + 4'-Hydroxyacetophenone

13781. R8824
   H2O + Oxygen + CDP-N-methylethanolamine <=> Hydrogen peroxide|H2O2|Oxydol| + Formaldehyde + CDP-ethanolamine

13782. R8826
   H2O + Oxygen + N-Acetyl-L-phenylalanine <=> Hydrogen peroxide|H2O2|Oxydol| + Phenylpyruvate + Acetamide